# Amino sugar and nucleotide sugar metabolism - Lactococcus sp. KTH0-1S
KEGG pathway lakt00520
Organism: Lactococcus sp. KTH0-1S (Prokaryotes > Bacteria > Bacilli > Lactococcus)
Derived from the reference map by orthology, which does not show that the pathway is active here.
Only part of this genome's gene assignments is listed here.
Class: Metabolism > Glycan biosynthesis and metabolism

## UDP-GlcNAc biosynthesis, prokaryotes, Fru-6P => UDP-GlcNAc (module M00909, complete in this genome)
(1) D-Fructose 6-phosphate => D-Glucosamine 6-phosphate. L-Glutamine + D-Fructose 6-phosphate <=> L-Glutamate + D-Glucosamine 6-phosphate (R00768, EC 2.6.1.16). Catalysed by glutamine---fructose-6-phosphate transaminase (isomerizing): glmS (ACRYLU_05140).
(2) D-Glucosamine 6-phosphate <=> alpha-D-Glucosamine 1-phosphate. Reaction R02060.
(3) alpha-D-Glucosamine 1-phosphate => N-Acetyl-alpha-D-glucosamine 1-phosphate. Acetyl-CoA + alpha-D-Glucosamine 1-phosphate <=> CoA + N-Acetyl-alpha-D-glucosamine 1-phosphate (R05332, EC 2.3.1.157). Catalysed by bifunctional UDP-N-acetylglucosamine pyrophosphorylase / glucosamine-1-phosphate N-acetyltransferase: glmU (ACRYLU_09340).
(4) N-Acetyl-alpha-D-glucosamine 1-phosphate => UDP-N-acetyl-alpha-D-glucosamine. UTP + N-Acetyl-alpha-D-glucosamine 1-phosphate <=> Diphosphate + UDP-N-acetyl-alpha-D-glucosamine (R00416, EC 2.7.7.23). Catalysed by bifunctional UDP-N-acetylglucosamine pyrophosphorylase / glucosamine-1-phosphate N-acetyltransferase: glmU.

## UDP-Glc biosynthesis, Glc => UDP-Glc (module M00549, partly present)
(1) alpha-D-Glucose => alpha-D-Glucose 6-phosphate. ATP + alpha-D-Glucose <=> ADP + alpha-D-Glucose 6-phosphate (R01786, EC 2.7.1.2). Catalysed by glucokinase: ACRYLU_10395.
(2) alpha-D-Glucose 6-phosphate <=> D-Glucose 1-phosphate. Reaction R00959.
(3) D-Glucose 1-phosphate <=> UDP-glucose. UTP + D-Glucose 1-phosphate <=> Diphosphate + UDP-glucose (R00289, EC 2.7.7.9). Catalysed by UTP--glucose-1-phosphate uridylyltransferase: galU (ACRYLU_06655).

## Further reactions
- UDP-glucose <=> UDP-alpha-D-galactose (R00291, EC 5.1.3.2). Catalysed by UDP-glucose 4-epimerase: galE (ACRYLU_10075).
- UDP-N-acetyl-alpha-D-glucosamine <=> UDP-N-acetyl-D-mannosamine (R00420, EC 5.1.3.14). Catalysed by UDP-N-acetylglucosamine 2-epimerase (non-hydrolysing): wecB (ACRYLU_06170).
- N-Acetyl-D-glucosamine 6-phosphate => D-Glucosamine 6-phosphate. N-Acetyl-D-glucosamine 6-phosphate + H2O <=> D-Glucosamine 6-phosphate + Acetate (R02059, EC 3.5.1.25). Catalysed by N-acetylglucosamine-6-phosphate deacetylase: nagA (ACRYLU_06635).
- N-Acetylmuramic acid 6-phosphate <=> N-Acetyl-D-glucosamine 6-phosphate. (R)-Lactate + N-Acetyl-D-glucosamine 6-phosphate <=> N-Acetylmuramic acid 6-phosphate + H2O (R08555, EC 4.2.1.126). Catalysed by N-acetylmuramic acid 6-phosphate etherase: murQ (ACRYLU_05485).
- D-Fructose => D-Fructose 6-phosphate. ATP + D-Fructose <=> ADP + D-Fructose 6-phosphate (R00760, EC 2.7.1.4). Catalysed by fructokinase: scrK (ACRYLU_07220).

## Modules complete in this genome
- UDP-GlcNAc biosynthesis, prokaryotes, Fru-6P => UDP-GlcNAc (M00909)
- UDP-MurNAc biosynthesis, Fru-6P => UDP-MurNAc (M00995)
- UDP-Galf biosynthesis, UDP-Glc => UDP-Galf (M01004)
